One subsystem of Fischerella-sp-NIES-3754 (paromita98/RECONSTRUCTION-OF-GENOME-SCALE-METABOLIC-MODEL), a genome-scale metabolic model of an organism or community that the file does not name: 59 reactions.

1. Succinyl-CoA:acetyl-CoA C-acyltransferase, EC 2.3.1.9, 2.3.1.16
   CoA + 3-Oxoadipyl-CoA => Acetyl-CoA + Succinyl-CoA  (cytosol)

2. acetyl-CoA:propanoyl-CoA 2-C-acetyltransferase, EC 2.3.1.9, 2.3.1.16
   Acetyl-CoA + Propionyl-CoA <=> CoA + 2-Methylacetoacetyl-CoA  (cytosol)

3. butanoyl-CoA:acetyl-CoA C-butanoyltransferase, EC 2.3.1.9, 2.3.1.16
   Acetyl-CoA + Butyryl-CoA <=> CoA + 3-Oxohexanoyl-CoA  (cytosol)

4. (S)-Hydroxyhexanoyl-CoA:NAD+ oxidoreductase, EC 1.1.1.35
   NAD + (S)-Hydroxyhexanoyl-CoA <=> H+ + NADH + 3-Oxohexanoyl-CoA  (cytosol)

5. Octanoyl-CoA:acetyl-CoA C-acyltransferase, EC 2.3.1.9, 2.3.1.16
   Acetyl-CoA + Octanoyl-CoA <=> CoA + 3-Oxodecanoyl-CoA  (cytosol)

6. (S)-Hydroxydecanoyl-CoA:NAD+ oxidoreductase, EC 1.1.1.35
   NAD + (S)-Hydroxydecanoyl-CoA <=> H+ + NADH + 3-Oxodecanoyl-CoA  (cytosol)

7. myristoyl-CoA:acetylCoA C-myristoyltransferase, EC 2.3.1.9, 2.3.1.16
   Acetyl-CoA + Myristoyl-CoA <=> CoA + 3-Oxopalmitoyl-CoA  (cytosol)

8. (S)-3-Hydroxyhexadecanoyl-CoA:NAD+ oxidoreductase, EC 1.1.1.35
   NAD + (S)-3-Hydroxyhexadecanoyl-CoA <=> H+ + NADH + 3-Oxopalmitoyl-CoA  (cytosol)

9. Decanoyl-CoA:acetyl-CoA C-acyltransferase, EC 2.3.1.9, 2.3.1.16
   Acetyl-CoA + Decanoyl-CoA <=> CoA + 3-Oxododecanoyl-CoA  (cytosol)

10. (S)-3-Hydroxydodecanoyl-CoA:NAD+ oxidoreductase, EC 1.1.1.35
   NAD + (S)-3-Hydroxydodecanoyl-CoA <=> H+ + NADH + 3-Oxododecanoyl-CoA  (cytosol)

11. Hexanoyl-CoA:acetyl-CoA C-acyltransferase, EC 2.3.1.9, 2.3.1.16
   Acetyl-CoA + Hexanoyl-CoA <=> CoA + 3-Oxooctanoyl-CoA  (cytosol)

12. (S)-Hydroxyoctanoyl-CoA:NAD+ oxidoreductase, EC 1.1.1.35
   NAD + (S)-Hydroxyoctanoyl-CoA <=> H+ + NADH + 3-Oxooctanoyl-CoA  (cytosol)

13. rxn03796, EC 2.3.1.9, 2.3.1.16
   CoA + Benzoyl acetyl-CoA <=> H+ + Acetyl-CoA + Benzoyl-CoA  (cytosol)

14. Acyl-CoA:acetyl-CoA C-acyltransferase, EC 2.3.1.9, 2.3.1.16
   Acetyl-CoA + Acyl-CoA <=> CoA + 3-Oxoacyl-CoA  (cytosol)

15. (3S)-3-Hydroxyacyl-CoA:NAD+ oxidoreductase, EC 1.1.1.35
   NAD + (S)-3-Hydroxyacyl-CoA <=> H+ + NADH + 3-Oxoacyl-CoA  (cytosol)

16. Lauroyl-CoA:acetyl-CoA C-acyltransferase, EC 2.3.1.9, 2.3.1.16
   Acetyl-CoA + Lauroyl-CoA <=> CoA + 3-Oxotetradecanoyl-CoA  (cytosol)

17. (S)-3-Hydroxytetradecanoyl-CoA:NAD+ oxidoreductase, EC 1.1.1.35
   H+ + NADH + 3-Oxotetradecanoyl-CoA => NAD + (S)-3-Hydroxytetradecanoyl-CoA  (cytosol)

18. rxn07681, EC 2.3.1.9, 2.3.1.16
   Acetyl-CoA + OPC6-CoA <=> CoA + 3-Oxo-OPC8-CoA  (cytosol)

19. rxn07680, EC 1.1.1.35
   NAD + 3-Hydroxy-OPC8-CoA <=> H+ + NADH + 3-Oxo-OPC8-CoA  (cytosol)

20. rxn07685, EC 2.3.1.9, 2.3.1.16
   Acetyl-CoA + OPC4-CoA <=> CoA + 3-Oxo-OPC6-CoA  (cytosol)

21. rxn07684, EC 1.1.1.35
   NAD + 3-Hydroxy-OPC6-CoA <=> H+ + NADH + 3-Oxo-OPC6-CoA  (cytosol)

22. rxn07689, EC 2.3.1.9, 2.3.1.16
   Acetyl-CoA + (+)-7-Isojasmonic acid CoA <=> CoA + 3-Oxo-OPC4-CoA  (cytosol)

23. rxn07688, EC 1.1.1.35
   NAD + 3-Hydroxy-OPC4-CoA <=> H+ + NADH + 3-Oxo-OPC4-CoA  (cytosol)

24. rxn07727, EC 2.3.1.9, 2.3.1.16
   Acetyl-CoA + (4Z,7Z,10Z,13Z,16Z,19Z)-Docosahexaenoyl-CoA <=> CoA + (6Z,9Z,12Z,15Z,18Z,21Z)-3-Oxotetracosahexa-6,9,12,15,18,21-enoyl-CoA  (cytosol)

25. rxn07743, EC 2.3.1.9, 2.3.1.16
   Acetyl-CoA + (4Z,7Z,10Z,13Z,16Z)-Docosapentaenoyl-CoA <=> CoA + (6Z,9Z,12Z,15Z,18Z)-3-Oxotetracosapenta-6,9,12,15,18-enoyl-CoA  (cytosol)

26. 7-methyl-3-oxo-6-octenoyl-CoA:acetyl-CoA C-acyltransferase, EC 2.3.1.9, 2.3.1.16
   CoA + 7-Methyl-3-oxo-6-octenoyl-CoA <=> Acetyl-CoA + 5-Methylhex-4-enoyl-CoA  (cytosol)

27. 3-methylcrotonyl-CoA:acetyl-CoA C-acyltransferase, EC 2.3.1.9, 2.3.1.16
   CoA + 5-Methyl-3-oxo-4-hexenoyl-CoA <=> H+ + Acetyl-CoA + Dimethylacryloyl-CoA  (cytosol)

28. 3beta-Hydroxyandrost-5-en-17-one:NAD+ 3-oxidoreductase/delta5-delta-4 isomerase, EC 1.1.1.145
   NAD + DHA <=> H+ + NADH + Androstenedione  (cytosol)

29. 3beta-Hydroxyandrost-5-en-17-one:NADP+ 3-oxidoreductase, EC 1.1.1.145
   NADP + DHA <=> H+ + NADPH + Androstenedione  (cytosol)

30. (S)-3-Hydroxybutanoyl-CoA:NAD+ oxidoreductase, EC 1.1.1.35
   NAD + (S)-3-Hydroxybutyryl-CoA <=> H+ + NADH + Acetoacetyl-CoA  (cytosol)

31. Pregnenolone:NAD+ 3-oxidoreductase, EC 1.1.1.145
   NAD + Pregnenolone <=> H+ + NADH + Progesterone  (cytosol)

32. Pregnenolone:NADP+ 3-oxidoreductase, EC 1.1.1.145
   NADP + Pregnenolone <=> H+ + NADPH + Progesterone  (cytosol)

33. Testosterone delta5-delat4-isomerase, EC 1.1.1.145
   H+ + NADH + Testosterone <=> NAD + Androstenediol  (cytosol)

34. Testosterone delta5-delat4-isomerase, EC 1.1.1.145
   H+ + NADPH + Testosterone <=> NADP + Androstenediol  (cytosol)

35. 3-Oxo-delta5-steroid delta5-delat4-isomerase, EC 5.3.3.1
   3-Oxo-delta5-steroid <=> 3-Oxo-delta4-steroid  (cytosol)

36. Cortisol delta5-delat4-isomerase, EC 1.1.1.145
   H+ + NADH + Cortisol <=> NAD + 11beta,17alpha,21-Trihydroxypregnenolone  (cytosol)

37. Cortisol delta5-delat4-isomerase, EC 1.1.1.145
   H+ + NADPH + Cortisol <=> NADP + 11beta,17alpha,21-Trihydroxypregnenolone  (cytosol)

38. 17alpha-Hydroxypregnenolone:NAD+ 3-oxidoreductase, EC 1.1.1.145
   NAD + 17alpha-Hydroxypregnenolone <=> H+ + NADH + 17alpha-Hydroxyprogesterone  (cytosol)

39. 17alpha-Hydroxypregnenolone:NADP+ 3-oxidoreductase, EC 1.1.1.145
   NADP + 17alpha-Hydroxypregnenolone <=> H+ + NADPH + 17alpha-Hydroxyprogesterone  (cytosol)

40. 21-Hydroxypregnenolone:NAD+ 3-oxidoreductase, EC 1.1.1.145
   NAD + 21-Hydroxypregnenolone <=> H+ + NADH + DOC  (cytosol)

41. 21-Hydroxypregnenolone:NADP+ 3-oxidoreductase, EC 1.1.1.145
   NADP + 21-Hydroxypregnenolone <=> H+ + NADPH + DOC  (cytosol)

42. 16alpha-Hydroxyandrost-4-ene-3,17-dione delta5-delat4-isomerase, EC 1.1.1.145
   H+ + NADH + 4-Androsten-16alpha-ol-3,17-dione <=> NAD + 16alpha-Hydroxydehydroepiandrosterone  (cytosol)

43. 16alpha-Hydroxyandrost-4-ene-3,17-dione delta5-delat4-isomerase, EC 1.1.1.145
   H+ + NADPH + 4-Androsten-16alpha-ol-3,17-dione <=> NADP + 16alpha-Hydroxydehydroepiandrosterone  (cytosol)

44. 3alpha,7alpha,24-trihydroxy-5beta-cholestanoyl-CoA:NAD+ oxidoreductase, EC 1.1.1.35
   NAD + 3alpha,7alpha,24-Trihydroxy-5beta-cholestanoyl-CoA <=> H+ + NADH + 3alpha,7alpha-Dihydroxy-5beta-24-oxocholestanoyl-CoA  (cytosol)

45. acetyl-CoA C-acyltransferase, putative / 3-ketoacyl-CoA thiolase, putative, EC 2.3.1.9, 2.3.1.16
   CoA + 3alpha,7alpha-Dihydroxy-5beta-24-oxocholestanoyl-CoA => Propionyl-CoA + Chenodeoxyglycocholoyl-CoA  (cytosol)

46. 3alpha,7alpha,12alpha-trihydroxy-5beta-cholanoyl-CoA:propanoyl-CoA C-acyltransferase, EC 2.3.1.176, 2.3.1.154
   Propionyl-CoA + Choloyl-CoA <=> CoA + 3alpha,7alpha,12alpha-Trihydroxy-5beta-24-oxocholestanoyl-CoA  (cytosol)

47. 3alpha,7alpha,12alpha,24-tetrahydroxy-5beta-cholestanoyl-CoA:NAD+ oxidoreductase, EC 1.1.1.35
   NAD + 3alpha,7alpha,12alpha,24-Tetrahydroxy-5beta-cholestanoyl-CoA <=> H+ + NADH + 3alpha,7alpha,12alpha-Trihydroxy-5beta-24-oxocholestanoyl-CoA  (cytosol)

48. 3alpha,7alpha,12alpha,24-tetrahydroxy-5beta-cholestanoyl-CoA:NAD+ oxidoreductase, EC 1.1.1.35
   NAD + (24R,25R)-3alpha,7alpha,12alpha,24-Tetrahydroxy-5beta-cholestan-26- oyl-CoA <=> H+ + NADH + 3alpha,7alpha,12alpha-Trihydroxy-5beta-24-oxocholestanoyl-CoA  (cytosol)

49. 4,8,12-Trimethyltridecanoyl-CoA:propanoyl-CoA C2-4,8,12-trimethyltridecanoyltransferase, EC 2.3.1.176, 2.3.1.154
   Propionyl-CoA + 4,8,12-Trimethyltridecanoyl-CoA <=> CoA + 3-Oxopristanoyl-CoA  (cytosol)

50. Propanoyl-CoA:acetyl-CoA C-acyltransferase, EC 2.3.1.176, 2.3.1.154
   Propionyl-CoA + Chenodeoxycholoyl-CoA <=> CoA + 3alpha,7alpha-Dihydroxy-5beta-24-oxocholestanoyl-CoA  (cytosol)

51. 11-Deoxycortisol delta5-delat4-isomerase, EC 1.1.1.145
   H+ + NADH + Cortodoxone <=> NAD + 17alpha,21-Dihydroxypregnenolone  (cytosol)

52. 11-Deoxycortisol delta5-delat4-isomerase, EC 1.1.1.145
   H+ + NADPH + Cortodoxone <=> NADP + 17alpha,21-Dihydroxypregnenolone  (cytosol)

53. (3S)-3-Hydroxyacyl-CoA:NAD+ oxidoreductase, EC 1.1.1.35
   NAD + (Hydroxymethylphenyl)succinyl-CoA <=> H+ + NADH + Benzoylsuccinyl-CoA  (cytosol)

54. (S)-3-hydroxyacyl-CoA:NAD+ oxidoreductase, EC 1.1.1.35
   H+ + NADH + 3-Oxoadipyl-CoA => NAD + (3S)-3-Hydroxyadipyl-CoA  (cytosol)

55. Delta5-3-ketosteroid isomerase, EC 5.3.3.1
   Campesterol <=> Campest-4-en-3beta-ol  (cytosol)

56. 3-hydroxy-5-methylhex-4-enoyl-CoA:NAD+ oxidoreductase, EC 1.1.1.35
   NAD + 3-Hydroxy-5-methylhex-4-enoyl-CoA <=> H+ + NADH + 5-Methyl-3-oxo-4-hexenoyl-CoA  (cytosol)

57. 3-hydroxyacyl-CoA dehydrogenase (3-oxooctadecanoyl-CoA), EC 1.1.1.35
   NAD + (S)-3-Hydroxyoctadecanoyl-CoA => H+ + NADH + 3-Oxostearoyl-CoA  (cytosol)

58. 3-ketoacyl-CoA thiolase, EC 2.3.1.9, 2.3.1.16
   CoA + 3-Oxostearoyl-CoA => H+ + Acetyl-CoA + Palmitoyl-CoA  (cytosol)

59. 3-Hydroxy-2-methylpropanoate:NAD+ oxidoreductase, EC 1.1.1.35
   NAD + (2R)-3-hydroxy-2-methylpropanoate <=> H+ + NADH + (2S)-2-methyl-3-oxopropanoate  (cytosol)

Subsystem: cholesterol degradation to androstenedione I (cholesterol oxidase)